SRR9275007.asm1 (Gibbons-Lab/2021_microbiome_course_data): Valine, leucine and isoleucine degradation
Organism: an organism or community that the file does not name
6 reactions and 4 genes.
The model file names no subsystems; reactions are grouped by the subsystem or pathway that their identifiers have in BiGG, VMH, KEGG or MetaCyc, so a group may be only a fragment of its pathway.

1. 3-hydroxyacyl-CoA dehydratase (3-hydroxyisobutyryl-CoA) (mitochondria) (ECOAH12), EC 4.2.1.17
   2-Methylprop-2-enoyl-CoA + H2O -> (S)-3-Hydroxyisobutyryl-CoA  (cytosol)

2. Methylcrotonoyl-CoA carboxylase (MCCC), EC 6.4.1.4
   3-Methylbut-2-enoyl-CoA + ATP + Bicarbonate -> 3-Methylglutaconyl-CoA + ADP + H+ + Phosphate  (cytosol)
   Genes: k141_32_8 or (k141_32_7 and k141_32_8)

3. Methylglutaconyl-CoA hydratase (MGCH), EC 4.2.1.18
   3-Methylglutaconyl-CoA + H2O <-> Hydroxymethylglutaryl CoA  (cytosol)

4. 2-oxoisovalerate dehydrogenase (acylating; 4-methyl-2-oxopentaoate) (OIVD1r), EC 1.2.1.25
   4-Methyl-2-oxopentanoate + CoA + NAD+ <-> CO2 + Isovaleryl-CoA + NADH  (cytosol)
   Genes: k141_32_106 or k141_46_83

5. 2-oxoisovalerate dehydrogenase (acylating; 3-methyl-2-oxobutanoate) (OIVD2), EC 1.2.1.25
   3-Methyl-2-oxobutanoate + CoA + NAD+ -> CO2 + Isobutyryl-CoA + NADH  (cytosol)
   Genes: k141_32_106 or k141_46_83

6. 2-oxoisovalerate dehydrogenase (acylating; 3-methyl-2-oxopentanoate) (OIVD3), EC 1.2.1.25
   (S)-3-Methyl-2-oxopentanoate + CoA + NAD+ -> 2-Methylbutanoyl-CoA + CO2 + NADH  (cytosol)
   Genes: k141_32_106 or k141_46_83

Genes: k141_32_8, k141_32_7, k141_32_106, k141_46_83